A KEGG organism pathway
Organism: Aliinostoc maniaoense TIOX60
Genes are placed on KEGG's reference pathway by orthology. The organism may not use every step.
Only part of this genome's gene assignments is listed here.

Reactions
* dTMP => dTDP. ATP + dTMP <=> ADP + dTDP (R02094, EC 2.7.4.9). Catalysed by dTMP kinase: tmk (ACPZ3T_23390).
* Xanthosine 5'-phosphate => GMP. ATP + Xanthosine 5'-phosphate + Ammonia <=> AMP + Diphosphate + GMP (R01230, EC 6.3.5.2). Catalysed by GMP synthase (glutamine-hydrolysing): guaA (ACPZ3T_19365).
* Xanthosine 5'-phosphate => GMP. ATP + Xanthosine 5'-phosphate + L-Glutamine + H2O <=> AMP + Diphosphate + GMP + L-Glutamate (R01231, EC 6.3.5.2). Catalysed by GMP synthase (glutamine-hydrolysing): guaA.
* dUMP => dUDP. ATP + dUMP <=> ADP + dUDP (R02098, EC 2.7.4.9). Catalysed by dTMP kinase: tmk.

This pathway is Nucleotide metabolism - Aliinostoc maniaoense TIOX60.
KEGG pathway amat01232
Class: Pathway map
